A KEGG organism pathway
Organism: Marinibacterium sp. SX1 (Prokaryotes > Bacteria > Alphaproteobacteria > Marinibacterium)
Derived from the reference map by orthology, which does not show that the pathway is active here.
Only part of this genome's gene assignments is listed here.

Reaction sequence 1 (genes listed for only part of it):
1. L-Threonine => 2-Oxobutanoate. Reaction R00996.
2. 2-Oxobutanoate => (S)-2-Aceto-2-hydroxybutanoate. Pyruvate + 2-Oxobutanoate <=> (S)-2-Aceto-2-hydroxybutanoate + CO2 (R08648, EC 2.2.1.6). Catalysed by acetolactate synthase I/III small subunit: ilvN (ACK3BB_10685).
3. (S)-2-Aceto-2-hydroxybutanoate <=> (R)-3-Hydroxy-3-methyl-2-oxopentanoate (R05069, EC 1.1.1.86). Catalysed by ketol-acid reductoisomerase: ilvC (ACK3BB_17520).
4. (R)-3-Hydroxy-3-methyl-2-oxopentanoate => (R)-2,3-Dihydroxy-3-methylpentanoate. (R)-2,3-Dihydroxy-3-methylpentanoate + NADP+ <=> (R)-3-Hydroxy-3-methyl-2-oxopentanoate + NADPH + H+ (R05068, EC 1.1.1.86). Catalysed by ketol-acid reductoisomerase: ilvC.
5. (R)-2,3-Dihydroxy-3-methylpentanoate => (S)-3-Methyl-2-oxopentanoic acid. Reaction R05070.
6. (S)-3-Methyl-2-oxopentanoic acid <=> L-Isoleucine. Reaction R02199.

Reaction sequence 2 (genes listed for only part of it):
1. Carbamoyl phosphate + L-Ornithine => L-Citrulline. Carbamoyl phosphate + L-Ornithine <=> Orthophosphate + L-Citrulline (R01398, EC 2.1.3.3). Catalysed by ornithine carbamoyltransferase: argF (ACK3BB_08560).
2. L-Citrulline + L-Aspartate => N-(L-Arginino)succinate. Reaction R01954.
3. N-(L-Arginino)succinate => L-Arginine + Fumarate. N-(L-Arginino)succinate <=> Fumarate + L-Arginine (R01086, EC 4.3.2.1). Catalysed by argininosuccinate lyase: argH (ACK3BB_20380).

Further reactions:
* Pyruvate => (S)-2-Acetolactate. (S)-2-Acetolactate + CO2 <=> 2 Pyruvate (R00226, EC 2.2.1.6). Catalysed by acetolactate synthase I/III small subunit: ilvN.
* (S)-2-Acetolactate <=> 3-Hydroxy-3-methyl-2-oxobutanoic acid (R05071, EC 1.1.1.86). Catalysed by ketol-acid reductoisomerase: ilvC.
* 3-Hydroxy-3-methyl-2-oxobutanoic acid => (R)-2,3-Dihydroxy-3-methylbutanoate. (R)-2,3-Dihydroxy-3-methylbutanoate + NADP+ <=> 3-Hydroxy-3-methyl-2-oxobutanoic acid + NADPH + H+ (R04440, EC 1.1.1.86). Catalysed by ketol-acid reductoisomerase: ilvC.
* (2S,4S)-4-Hydroxy-2,3,4,5-tetrahydrodipicolinate => 2,3,4,5-Tetrahydrodipicolinate. 2,3,4,5-Tetrahydrodipicolinate + NAD+ + H2O <=> (2S,4S)-4-Hydroxy-2,3,4,5-tetrahydrodipicolinate + NADH + H+ (R04198, EC 1.17.1.8). Catalysed by 4-hydroxy-tetrahydrodipicolinate reductase: dapB (ACK3BB_00235).
* (2S,4S)-4-Hydroxy-2,3,4,5-tetrahydrodipicolinate => 2,3,4,5-Tetrahydrodipicolinate. 2,3,4,5-Tetrahydrodipicolinate + NADP+ + H2O <=> (2S,4S)-4-Hydroxy-2,3,4,5-tetrahydrodipicolinate + NADPH + H+ (R04199, EC 1.17.1.8). Catalysed by 4-hydroxy-tetrahydrodipicolinate reductase: dapB.
* 2,3,4,5-Tetrahydrodipicolinate => N-Succinyl-2-L-amino-6-oxoheptanedioate. Succinyl-CoA + 2,3,4,5-Tetrahydrodipicolinate + H2O <=> CoA + N-Succinyl-2-L-amino-6-oxoheptanedioate (R04365, EC 2.3.1.117). Catalysed by 2,3,4,5-tetrahydropyridine-2,6-dicarboxylate N-succinyltransferase: dapD (ACK3BB_02695).
* N-Acetyl-L-glutamate => N-Acetyl-L-glutamate 5-phosphate. ATP + N-Acetyl-L-glutamate <=> ADP + N-Acetyl-L-glutamate 5-phosphate (R02649, EC 2.7.2.8). Catalysed by acetylglutamate kinase: argB (ACK3BB_20855).
* N-Acetyl-L-glutamate 5-phosphate => N-Acetyl-L-glutamate 5-semialdehyde. N-Acetyl-L-glutamate 5-semialdehyde + Orthophosphate + NADP+ <=> N-Acetyl-L-glutamate 5-phosphate + NADPH + H+ (R03443, EC 1.2.1.38). Catalysed by N-acetyl-gamma-glutamyl-phosphate reductase: argC (ACK3BB_15235).
* 2-Dehydro-3-deoxy-D-arabino-heptonate 7-phosphate => 3-Dehydroquinate. 2-Dehydro-3-deoxy-D-arabino-heptonate 7-phosphate <=> 3-Dehydroquinate + Orthophosphate (R03083, EC 4.2.3.4). Catalysed by 3-dehydroquinate synthase: aroB (ACK3BB_13265).
* D-Glyceraldehyde 3-phosphate <=> 3-Phospho-D-glyceroyl phosphate. D-Glyceraldehyde 3-phosphate + Orthophosphate + NAD+ <=> 3-Phospho-D-glyceroyl phosphate + NADH + H+ (R01061, EC 1.2.1.12). Catalysed by glyceraldehyde 3-phosphate dehydrogenase (phosphorylating): gap (ACK3BB_15330).
* Phosphoenolpyruvate => Pyruvate. ATP + Pyruvate <=> ADP + Phosphoenolpyruvate (R00200, EC 2.7.1.40). Catalysed by pyruvate kinase: pyk (ACK3BB_05040).
* L-Methionine => S-Adenosyl-L-methionine. Orthophosphate + Diphosphate + S-Adenosyl-L-methionine <=> ATP + L-Methionine + H2O (R00177, EC 2.5.1.6). Catalysed by S-adenosylmethionine synthetase: metK (ACK3BB_19930).
* Chorismate => Anthranilate. Chorismate + Ammonia <=> Anthranilate + Pyruvate + H2O (R00985, EC 4.1.3.27). Catalysed by anthranilate synthase component I: trpE (ACK3BB_15135).
* Chorismate => Anthranilate. Chorismate + L-Glutamine <=> Anthranilate + Pyruvate + L-Glutamate (R00986, EC 4.1.3.27). Catalysed by anthranilate synthase component I: trpE.
* D-Ribulose 5-phosphate <=> D-Ribose 5-phosphate. D-Ribose 5-phosphate <=> D-Ribulose 5-phosphate (R01056, EC 5.3.1.6). Catalysed by ribose 5-phosphate isomerase A: rpiA (ACK3BB_17705).
* L-Glutamate => L-Glutamyl 5-phosphate. ATP + L-Glutamate <=> ADP + L-Glutamyl 5-phosphate (R00239, EC 2.7.2.11). Catalysed by glutamate 5-kinase: proB (ACK3BB_14090).
* D-erythro-3-Methylmalate => 2-Oxobutanoate. 2-Oxobutanoate + CO2 + NADH + H+ <=> D-erythro-3-Methylmalate + NAD+ (R00994, EC 1.1.1.85). Catalysed by 3-isopropylmalate dehydrogenase: leuB (ACK3BB_01720).
* O-Phospho-L-serine => L-Serine. O-Phospho-L-serine + H2O <=> L-Serine + Orthophosphate (R00582, EC 3.1.3.3). Catalysed by phosphoserine phosphatase: serB (ACK3BB_02620).
* Oxaloacetate + Acetyl-CoA => Citrate. Citrate + CoA <=> Acetyl-CoA + H2O + Oxaloacetate (R00351, EC 2.3.3.1). Catalysed by citrate synthase: gltA (ACK3BB_15200).
* D-Ribose 5-phosphate => 5-Phospho-alpha-D-ribose 1-diphosphate. ATP + D-Ribose 5-phosphate <=> AMP + 5-Phospho-alpha-D-ribose 1-diphosphate (R01049, EC 2.7.6.1). Catalysed by ribose-phosphate pyrophosphokinase: ACK3BB_08200.
* 3-Methyl-2-oxobutanoic acid => alpha-Isopropylmalate. alpha-Isopropylmalate + CoA <=> Acetyl-CoA + 3-Methyl-2-oxobutanoic acid + H2O (R01213, EC 2.3.3.13). Catalysed by 2-isopropylmalate synthase: ACK3BB_06875.
* (2R,3S)-3-Isopropylmalate => 4-Methyl-2-oxopentanoate. (2R,3S)-3-Isopropylmalate + NAD+ <=> 4-Methyl-2-oxopentanoate + CO2 + NADH + H+ (R10052, EC 1.1.1.85). Catalysed by 3-isopropylmalate dehydrogenase: leuB.
* L-Glutamine => L-Glutamate. 2 L-Glutamate + NADP+ <=> L-Glutamine + 2-Oxoglutarate + NADPH + H+ (R00114, EC 1.4.1.13). Catalysed by glutamate synthase (NADPH) large chain: gltB (ACK3BB_03815).
* Glycine <=> L-Serine. 5,10-Methylenetetrahydrofolate + Glycine + H2O <=> Tetrahydrofolate + L-Serine (R00945, EC 2.1.2.1). Catalysed by glycine hydroxymethyltransferase: glyA (ACK3BB_08640).
* L-Histidinol => L-Histidine. L-Histidinol + 2 NAD+ + H2O <=> L-Histidine + 2 NADH + 2 H+ (R01158, EC 1.1.1.23). Catalysed by histidinol dehydrogenase: hisD (ACK3BB_20085).

Name of this pathway: Biosynthesis of amino acids - Marinibacterium sp. SX1
KEGG pathway masx01230
Class: Pathway map

This map presents a modular architecture of the biosynthesis pathways of twenty amino acids, which may be viewed as consisting of the core part and its extensions. The core part is the KEGG module for conversion of three-carbon compounds from glyceraldehyde-3P to pyruvate, together with the pathways around serine and glycine. This KEGG module is the most conserved one in the KEGG MODULE database and is found in almost all the completely sequenced genomes. The extensions are the pathways containing the reaction modules RM001, RM033, RM032, and RM002 for biosynthesis of branched-chain amino acids (left) and basic amino acids (bottom), and the pathways for biosynthesis of histidine and aromatic amino acids (top right). It is interesting to note that the so-called essential amino acids that cannot be synthesized in human and other organisms generally appear in these extensions. Furthermore, the bottom extension of basic amino acids appears to be most divergent containing multiple pathways for lysine biosynthesis and multiple gene sets for arginine biosynthesis.

Modules complete in this genome:
* Citrate cycle, first carbon oxidation, oxaloacetate => 2-oxoglutarate (M00010)
* PRPP biosynthesis, ribose-5P => PRPP (M00005)
* Isoleucine biosynthesis, threonine => 2-oxobutanoate => isoleucine (M00570)
